One subsystem of SRR9275060.asm1 (Gibbons-Lab/2021_microbiome_course_data), a genome-scale metabolic model of an organism or community that the file does not name: 8 reactions and 8 genes.
The model file names no subsystems; reactions are grouped by the subsystem or pathway that their identifiers have in BiGG, VMH, KEGG or MetaCyc, so a group may be only a fragment of its pathway.

- DAMP + DATP <=> 2 DADP in the cytosol. Adenylate kinase (d form), encoded by k141_105_66.
- ADPglucose + H2O => AMP + D-Glucose 1-phosphate + 2 H+ in the cytosol. ADPglucose diphosphatase (EC 3.6.1.13, 3.6.1.21, 3.6.1.9), encoded by k141_168_53.
- H2O + 3'-Phosphoadenylyl sulfate => Adenosine 5'-phosphosulfate + Phosphate in the cytosol. 3'-Phospho-5'-adenylyl sulfate 3'-phosphohydrolase (EC 3.1.3.7), encoded by k141_176_26.
- CMP + CTP <=> 2 CDP in the cytosol. Adenylate kinase, encoded by k141_105_66.
- CTP + DCMP <=> CDP + DCDP in the cytosol. Adenylate kinase, encoded by k141_105_66.
- DUDP + H2O => DUMP + H+ + Phosphate in the cytosol. Nucleoside-diphosphatase (dUDP) (EC 3.6.1.23), encoded by k141_95_50.
- ATP + DIDP; 2'-deoxyinosine-5'-diphosphate(3-) <=> ADP + DITP(4-) in the cytosol. Nucleoside-diphosphate kinase (ATP dIDP) (EC 2.7.4.6), encoded by k141_105_66 or k141_50_13.
- ATP + H+ + Sulfate => Adenosine 5'-phosphosulfate + Diphosphate in the cytosol. Sulfate adenylyltransferase (EC 2.7.7.4), encoded by k141_176_28 or (k141_176_29 and k141_176_30).

Genes: k141_105_66, k141_168_53, k141_176_26, k141_95_50, k141_50_13, k141_176_28, k141_176_29, k141_176_30

Subsystem: Nucleotides